A KEGG organism pathway
Organism: Ochrobactrum sp. BTU1 (Prokaryotes > Bacteria > Alphaproteobacteria > Ochrobactrum)
The steps and any description are KEGG's general ones. This genome's genes are matched to them by orthology.
Only part of this genome's gene assignments is listed here.

Reaction sequence 1 (genes listed for only part of it)
Step 1: Acetyl-[acyl-carrier protein] + Malonyl-[acyl-carrier protein] => Acetoacetyl-[acp]. Acetyl-[acyl-carrier protein] + Malonyl-[acyl-carrier protein] <=> Acetoacetyl-[acp] + CO2 + Acyl-carrier protein (R04355, EC 2.3.1.179, 2.3.1.41). Catalysed by 3-oxoacyl-[acyl-carrier-protein] synthase I: fabB (KMS41_11390); 3-oxoacyl-[acyl-carrier-protein] synthase II: KMS41_04110.
Step 2: Acetoacetyl-[acp] => (3R)-3-Hydroxybutanoyl-[acyl-carrier protein]. Reaction R04533.
Step 3: (3R)-3-Hydroxybutanoyl-[acyl-carrier protein] => But-2-enoyl-[acyl-carrier protein]. (3R)-3-Hydroxybutanoyl-[acyl-carrier protein] <=> But-2-enoyl-[acyl-carrier protein] + H2O (R04428, EC 4.2.1.59). Catalysed by 3-hydroxyacyl-[acyl-carrier protein] dehydratase / trans-2-decenoyl-[acyl-carrier protein] isomerase: fabA (KMS41_11395); 3-hydroxyacyl-[acyl-carrier-protein] dehydratase: fabZ (KMS41_05760), fabZ (KMS41_19965).
Step 4: But-2-enoyl-[acyl-carrier protein] => Butyryl-[acp]. Butyryl-[acp] + NAD+ <=> But-2-enoyl-[acyl-carrier protein] + NADH + H+ (R04429, EC 1.3.1.9). Catalysed by enoyl-[acyl-carrier protein] reductase I: fabI (KMS41_02135), fabI (KMS41_11385). Alternatively: Butyryl-[acp] + NADP+ <=> But-2-enoyl-[acyl-carrier protein] + NADPH + H+ (R04430, EC 1.3.1.10). Catalysed by enoyl-[acyl-carrier protein] reductase I: fabI.
Step 5: Butyryl-[acp] + Malonyl-[acyl-carrier protein] => 3-Oxohexanoyl-[acp]. Butyryl-[acp] + Malonyl-[acyl-carrier protein] <=> 3-Oxohexanoyl-[acp] + CO2 + Acyl-carrier protein (R04952, EC 2.3.1.179, 2.3.1.41). Catalysed by 3-oxoacyl-[acyl-carrier-protein] synthase I: fabB; 3-oxoacyl-[acyl-carrier-protein] synthase II: KMS41_04110.
Step 6: 3-Oxohexanoyl-[acp] => (3R)-3-Hydroxyhexanoyl-[acyl-carrier protein]. Reaction R04953.
Step 7: (3R)-3-Hydroxyhexanoyl-[acyl-carrier protein] => trans-Hex-2-enoyl-[acp]. (3R)-3-Hydroxyhexanoyl-[acyl-carrier protein] <=> trans-Hex-2-enoyl-[acp] + H2O (R04954, EC 4.2.1.59). Catalysed by 3-hydroxyacyl-[acyl-carrier protein] dehydratase / trans-2-decenoyl-[acyl-carrier protein] isomerase: fabA; 3-hydroxyacyl-[acyl-carrier-protein] dehydratase: fabZ.
Step 8: trans-Hex-2-enoyl-[acp] => Hexanoyl-[acp]. Hexanoyl-[acp] + NAD+ <=> trans-Hex-2-enoyl-[acp] + NADH + H+ (R04955, EC 1.3.1.9). Catalysed by enoyl-[acyl-carrier protein] reductase I: fabI. Alternatively: Hexanoyl-[acp] + NADP+ <=> trans-Hex-2-enoyl-[acp] + NADPH + H+ (R04956, EC 1.3.1.10). Catalysed by enoyl-[acyl-carrier protein] reductase I: fabI.
Step 9: Hexanoyl-[acp] + Malonyl-[acyl-carrier protein] => 3-Oxooctanoyl-[acp]. Hexanoyl-[acp] + Malonyl-[acyl-carrier protein] <=> 3-Oxooctanoyl-[acp] + CO2 + Acyl-carrier protein (R04957, EC 2.3.1.179, 2.3.1.41). Catalysed by 3-oxoacyl-[acyl-carrier-protein] synthase I: fabB; 3-oxoacyl-[acyl-carrier-protein] synthase II: KMS41_04110.
Step 10: 3-Oxooctanoyl-[acp] => (3R)-3-Hydroxyoctanoyl-[acyl-carrier protein]. Reaction R04536.
Step 11: (3R)-3-Hydroxyoctanoyl-[acyl-carrier protein] => trans-Oct-2-enoyl-[acp]. (3R)-3-Hydroxyoctanoyl-[acyl-carrier protein] <=> trans-Oct-2-enoyl-[acp] + H2O (R04537, EC 4.2.1.59). Catalysed by 3-hydroxyacyl-[acyl-carrier protein] dehydratase / trans-2-decenoyl-[acyl-carrier protein] isomerase: fabA; 3-hydroxyacyl-[acyl-carrier-protein] dehydratase: fabZ.
Step 12: trans-Oct-2-enoyl-[acp] => Octanoyl-[acp]. Octanoyl-[acp] + NAD+ <=> trans-Oct-2-enoyl-[acp] + NADH + H+ (R04958, EC 1.3.1.9). Catalysed by enoyl-[acyl-carrier protein] reductase I: fabI. Alternatively: Octanoyl-[acp] + NADP+ <=> trans-Oct-2-enoyl-[acp] + NADPH + H+ (R04959, EC 1.3.1.10). Catalysed by enoyl-[acyl-carrier protein] reductase I: fabI.
Step 13: Octanoyl-[acp] + Malonyl-[acyl-carrier protein] => 3-Oxodecanoyl-[acp]. Octanoyl-[acp] + Malonyl-[acyl-carrier protein] <=> 3-Oxodecanoyl-[acp] + CO2 + Acyl-carrier protein (R04960, EC 2.3.1.179, 2.3.1.41). Catalysed by 3-oxoacyl-[acyl-carrier-protein] synthase I: fabB; 3-oxoacyl-[acyl-carrier-protein] synthase II: KMS41_04110.
Step 14: 3-Oxodecanoyl-[acp] => (3R)-3-Hydroxydecanoyl-[acyl-carrier protein]. Reaction R04534.
Step 15: (3R)-3-Hydroxydecanoyl-[acyl-carrier protein] => trans-Dec-2-enoyl-[acp]. (3R)-3-Hydroxydecanoyl-[acyl-carrier protein] <=> trans-Dec-2-enoyl-[acp] + H2O (R04535, EC 4.2.1.59). Catalysed by 3-hydroxyacyl-[acyl-carrier protein] dehydratase / trans-2-decenoyl-[acyl-carrier protein] isomerase: fabA; 3-hydroxyacyl-[acyl-carrier-protein] dehydratase: fabZ.
Step 16: trans-Dec-2-enoyl-[acp] => Decanoyl-[acp]. Decanoyl-[acp] + NAD+ <=> trans-Dec-2-enoyl-[acp] + NADH + H+ (R04961, EC 1.3.1.9). Catalysed by enoyl-[acyl-carrier protein] reductase I: fabI. Alternatively: Decanoyl-[acp] + NADP+ <=> trans-Dec-2-enoyl-[acp] + NADPH + H+ (R04962, EC 1.3.1.10). Catalysed by enoyl-[acyl-carrier protein] reductase I: fabI.
Step 17: Decanoyl-[acp] + Malonyl-[acyl-carrier protein] => 3-Oxododecanoyl-[acp]. Decanoyl-[acp] + Malonyl-[acyl-carrier protein] <=> 3-Oxododecanoyl-[acp] + CO2 + Acyl-carrier protein (R04963, EC 2.3.1.179, 2.3.1.41). Catalysed by 3-oxoacyl-[acyl-carrier-protein] synthase I: fabB; 3-oxoacyl-[acyl-carrier-protein] synthase II: KMS41_04110.
Step 18: 3-Oxododecanoyl-[acp] => (3R)-3-Hydroxydodecanoyl-[acyl-carrier protein]. Reaction R04964.
Step 19: (3R)-3-Hydroxydodecanoyl-[acyl-carrier protein] => trans-Dodec-2-enoyl-[acp]. (3R)-3-Hydroxydodecanoyl-[acyl-carrier protein] <=> trans-Dodec-2-enoyl-[acp] + H2O (R04965, EC 4.2.1.59). Catalysed by 3-hydroxyacyl-[acyl-carrier protein] dehydratase / trans-2-decenoyl-[acyl-carrier protein] isomerase: fabA; 3-hydroxyacyl-[acyl-carrier-protein] dehydratase: fabZ.
Step 20: trans-Dodec-2-enoyl-[acp] => Dodecanoyl-[acyl-carrier protein]. Dodecanoyl-[acyl-carrier protein] + NAD+ <=> trans-Dodec-2-enoyl-[acp] + NADH + H+ (R04724, EC 1.3.1.9). Catalysed by enoyl-[acyl-carrier protein] reductase I: fabI. Alternatively: Dodecanoyl-[acyl-carrier protein] + NADP+ <=> trans-Dodec-2-enoyl-[acp] + NADPH + H+ (R04725, EC 1.3.1.10). Catalysed by enoyl-[acyl-carrier protein] reductase I: fabI.
Step 21: Dodecanoyl-[acyl-carrier protein] + Malonyl-[acyl-carrier protein] => 3-Oxotetradecanoyl-[acp]. Dodecanoyl-[acyl-carrier protein] + Malonyl-[acyl-carrier protein] <=> 3-Oxotetradecanoyl-[acp] + CO2 + Acyl-carrier protein (R04726, EC 2.3.1.179, 2.3.1.41). Catalysed by 3-oxoacyl-[acyl-carrier-protein] synthase I: fabB; 3-oxoacyl-[acyl-carrier-protein] synthase II: KMS41_04110.
Step 22: 3-Oxotetradecanoyl-[acp] => (3R)-3-Hydroxytetradecanoyl-[acyl-carrier protein]. Reaction R04566.
Step 23: (3R)-3-Hydroxytetradecanoyl-[acyl-carrier protein] => trans-Tetradec-2-enoyl-[acp]. (3R)-3-Hydroxytetradecanoyl-[acyl-carrier protein] <=> trans-Tetradec-2-enoyl-[acp] + H2O (R04568, EC 4.2.1.59). Catalysed by 3-hydroxyacyl-[acyl-carrier protein] dehydratase / trans-2-decenoyl-[acyl-carrier protein] isomerase: fabA; 3-hydroxyacyl-[acyl-carrier-protein] dehydratase: fabZ.
Step 24: trans-Tetradec-2-enoyl-[acp] => Tetradecanoyl-[acp]. Tetradecanoyl-[acp] + NAD+ <=> trans-Tetradec-2-enoyl-[acp] + NADH + H+ (R04966, EC 1.3.1.9). Catalysed by enoyl-[acyl-carrier protein] reductase I: fabI. Alternatively: Tetradecanoyl-[acp] + NADP+ <=> trans-Tetradec-2-enoyl-[acp] + NADPH + H+ (R04967, EC 1.3.1.10). Catalysed by enoyl-[acyl-carrier protein] reductase I: fabI.
Step 25: Tetradecanoyl-[acp] + Malonyl-[acyl-carrier protein] => 3-Oxohexadecanoyl-[acp]. Tetradecanoyl-[acp] + Malonyl-[acyl-carrier protein] <=> 3-Oxohexadecanoyl-[acp] + CO2 + Acyl-carrier protein (R04968, EC 2.3.1.179, 2.3.1.41). Catalysed by 3-oxoacyl-[acyl-carrier-protein] synthase I: fabB; 3-oxoacyl-[acyl-carrier-protein] synthase II: KMS41_04110.
Step 26: 3-Oxohexadecanoyl-[acp] => (3R)-3-Hydroxypalmitoyl-[acyl-carrier protein]. Reaction R04543.
Step 27: (3R)-3-Hydroxypalmitoyl-[acyl-carrier protein] => trans-Hexadec-2-enoyl-[acp]. (3R)-3-Hydroxypalmitoyl-[acyl-carrier protein] <=> trans-Hexadec-2-enoyl-[acp] + H2O (R04544, EC 4.2.1.59). Catalysed by 3-hydroxyacyl-[acyl-carrier protein] dehydratase / trans-2-decenoyl-[acyl-carrier protein] isomerase: fabA; 3-hydroxyacyl-[acyl-carrier-protein] dehydratase: fabZ.
Step 28: trans-Hexadec-2-enoyl-[acp] => Hexadecanoyl-[acp]. Hexadecanoyl-[acp] + NAD+ <=> trans-Hexadec-2-enoyl-[acp] + NADH + H+ (R04969, EC 1.3.1.9). Catalysed by enoyl-[acyl-carrier protein] reductase I: fabI. Alternatively: Hexadecanoyl-[acp] + NADP+ <=> trans-Hexadec-2-enoyl-[acp] + NADPH + H+ (R04970, EC 1.3.1.10). Catalysed by enoyl-[acyl-carrier protein] reductase I: fabI.

Reaction sequence 2 (genes listed for only part of it)
Step 1: Acetyl-CoA => Malonyl-CoA. ATP + Acetyl-CoA + HCO3- <=> ADP + Orthophosphate + Malonyl-CoA (R00742, EC 6.4.1.2). Catalysed by acetyl-CoA carboxylase, biotin carboxylase subunit: accC (KMS41_04360); acetyl-CoA carboxylase carboxyl transferase subunit beta: accD (KMS41_11035).
Step 2: Malonyl-CoA => Malonyl-[acyl-carrier protein]. Malonyl-CoA + Acyl-carrier protein <=> CoA + Malonyl-[acyl-carrier protein] (R01626, EC 2.3.1.39). Catalysed by [acyl-carrier-protein] S-malonyltransferase: fabD (KMS41_02325).
Step 3: From the substrate of step 1: Acetyl-CoA => Acetyl-[acyl-carrier protein]. Reaction R01624.
Step 4: Acetyl-[acyl-carrier protein] + Malonyl-[acyl-carrier protein] => Acetoacetyl-[acp]. Reaction R04355 (fabB, KMS41_04110), as in step 1 of reaction sequence 1.
- Alternative to steps 3-4: Acetyl-CoA + Malonyl-[acyl-carrier protein] => Acetoacetyl-[acp]. Acetyl-CoA + Malonyl-[acyl-carrier protein] <=> Acetoacetyl-[acp] + CoA + CO2 (R10707, EC 2.3.1.180). Catalysed by 3-oxoacyl-[acyl-carrier-protein] synthase III: KMS41_03655.

Further reactions
- 3-Oxohexanoyl-CoA <=> Butanoyl-CoA + Acetyl-CoA. Acetyl-CoA + Butanoyl-CoA <=> CoA + 3-Oxohexanoyl-CoA (R01177, EC 2.3.1.9). Catalysed by acetyl-CoA C-acetyltransferase: KMS41_08280, bktB (KMS41_22840).
- Acetoacetyl-CoA <=> Acetyl-CoA. 2 Acetyl-CoA <=> CoA + Acetoacetyl-CoA (R00238, EC 2.3.1.9). Catalysed by acetyl-CoA C-acetyltransferase: KMS41_08280, bktB.
- Hexadecanoyl-[acp] => 3-Oxostearoyl-[acp]. Hexadecanoyl-[acp] + Malonyl-[acyl-carrier protein] <=> 3-Oxostearoyl-[acp] + Acyl-carrier protein + CO2 (R07762, EC 2.3.1.179, 2.3.1.41). Catalysed by 3-oxoacyl-[acyl-carrier-protein] synthase I: fabB; 3-oxoacyl-[acyl-carrier-protein] synthase II: KMS41_04110.
- (3R)-3-Hydroxyoctadecanoyl-[acyl-carrier protein] => (2E)-Octadecenoyl-[acp]. (3R)-3-Hydroxyoctadecanoyl-[acyl-carrier protein] <=> (2E)-Octadecenoyl-[acp] + H2O (R07764, EC 2.3.1.-, 4.2.1.-). Catalysed by 3-hydroxyacyl-[acyl-carrier-protein] dehydratase: fabZ.
- (2E)-Octadecenoyl-[acp] => Octadecanoyl-[acyl-carrier protein]. (2E)-Octadecenoyl-[acp] + NADH + H+ <=> Octadecanoyl-[acyl-carrier protein] + NAD+ (R07765, EC 1.3.1.9). Catalysed by enoyl-[acyl-carrier protein] reductase I: fabI.

This pathway is Fatty acid metabolism - Ochrobactrum sp. BTU1.
KEGG pathway occ01212
Class: Pathway map

Modules complete in this genome
- Fatty acid biosynthesis, elongation (M00083)
